Urea cycle in Marvinbryantia formatexigens
Subsystem of Marvinbryantia formatexigens I-52, DSM 14469 (opencobra/cobratoolbox), a genome-scale metabolic model of Marvinbryantia formatexigens. It holds 5 reactions and 6 genes.

- Acetyl-CoA + L-glutamate(1-) -> N-acetyl-L-glutamate(2-) + CoA + H+ in the cytosol. N-acetylglutamate synthase (EC 2.3.1.1), encoded by 478749.5.peg.2448 or 478749.5.peg.2449.
- 2-acetamido-5-oxopentanoate + NADP+ + phosphate <-> N-acetyl-L-gamma-glutamyl phosphate(3-) + H+ + NADPH in the cytosol. N-acetyl-g-glutamyl-phosphate reductase (EC 1.2.1.38), encoded by 478749.5.peg.2447.
- L-Glutamate 5-semialdehyde -> 1-Pyrroline-5-carboxylate + H2O + H+ in the cytosol. L-Glutamate 5-Semialdehyde Dehydratase (Spontaneous), no gene assigned.
- Carbamoyl phosphate + Ornithine <-> L-citrulline + H+ + phosphate in the cytosol. ornithine carbamoyltransferase (EC 2.1.3.3), encoded by 478749.5.peg.1577 or 478749.5.peg.873.
- H+ + Ornithine -> CO2 + Putrescine in the cytosol. Ornithine Decarboxylase (EC 4.1.1.17), encoded by 478749.5.peg.2965.